One subsystem of AGORA2 Escherichia coli p0305293 14, a genome-scale metabolic model of Escherichia coli p0305293 14, version 2.01: 23 reactions and 17 genes.

- 2 ATP + L-glutamine + H2O + Bicarbonate => 2 ADP + Carbamoyl phosphate + L-glutamate + 2 H+ + phosphate in the cytosol. Carbamoyl-Phosphate Synthase (Glutamine-Hydrolysing) (EC 6.3.5.5), encoded by 1125646.3.385_4.peg or 1125646.3.386_1.peg.
- L-aspartate + Carbamoyl phosphate => N-Carbamoyl-L-aspartate + H+ + phosphate in the cytosol. aspartate carbamoyltransferase (EC 2.1.3.2), encoded by 1125646.3.4948_5.peg.
- (S)-dihydroorotate + H2O <=> N-Carbamoyl-L-aspartate + H+ in the cytosol. Dihydroorotase (EC 3.5.2.3), encoded by 1125646.3.185_6.peg.
- ATP + L-glutamine + H2O + UTP => ADP + CTP + L-glutamate + 2 H+ + phosphate in the cytosol. CTP Synthase (Glutamine) (EC 6.3.4.2), encoded by 1125646.3.3433_19.peg.
- (S)-dihydroorotate + Ubiquinone-8 => Orotate + Ubiquinol-8 in the cytosol. dihydoorotic acid dehydrogenase (quinone8) (EC 1.3.5.2), encoded by 1125646.3.1354_12.peg.
- Orotate + 5-Phospho-alpha-D-ribose 1-diphosphate => Orotidine 5-phosphate + Diphosphate in the cytosol. Orotidine-5-phosphate pyrophosphate phosphoribosyltransferase (EC 2.4.2.10), encoded by 1125646.3.4384_13.peg.
- H+ + Orotidine 5-phosphate => CO2 + UMP in the cytosol. Orotidine-5-Phosphate Decarboxylase (EC 4.1.1.23), encoded by 1125646.3.1760_14.peg.
- (S)-dihydroorotate + Menaquinone 8 => Menaquinol 8 + Orotate in the cytosol. dihydroorotic acid (menaquinone-8) (EC 1.3.5.2), encoded by 1125646.3.1354_12.peg.
- ATP + Uridine => ADP + H+ + UMP in the cytosol. Uridine Kinase (ATP:Uridine) (EC 2.7.1.213, 2.7.1.48), encoded by ECP030529314_RS13335.
- Cytidine + dCTP => CMP + dCDP + H+ in the cytosol. cytidine kinase (dCTP:Cytidine) (EC 2.7.1.48), encoded by ECP030529314_RS13335.
- Cytidine + dUTP => CMP + dUDP + H+ in the cytosol. cytidine kinase (dUTP:Cytidine) (EC 2.7.1.48), encoded by ECP030529314_RS13335.
- Cytidine + dATP => CMP + dADP + H+ in the cytosol. cytidine kinase (dATP:Cytidine) (EC 2.7.1.48), encoded by ECP030529314_RS13335.
- Cytidine + dGTP => CMP + dGDP + H+ in the cytosol. cytidine kinase (dGTP:Cytidine) (EC 2.7.1.48), encoded by ECP030529314_RS13335.
- Cytidine + dTTP => CMP + dTDP + H+ in the cytosol. cytidine kinase (dTTP:Cytidine) (EC 2.7.1.48), encoded by ECP030529314_RS13335.
- GTP + Uridine => GDP + H+ + UMP in the cytosol. uridine kinase (GTP:Uridine) (EC 2.7.1.48), encoded by ECP030529314_RS13335.
- ITP(3-) + Uridine => H+ + IDP(3-) + UMP in the cytosol. uridine kinase (ITP:Uridine) (EC 2.7.1.48), encoded by ECP030529314_RS13335.
- Uridine + UTP => H+ + UDP + UMP in the cytosol. uridine kinase (UTP:Uridine) (EC 2.7.1.48), encoded by ECP030529314_RS13335.
- dCTP + Uridine => dCDP + H+ + UMP in the cytosol. uridine kinase (dCTP:Uridine) (EC 2.7.1.48), encoded by ECP030529314_RS13335.
- dUTP + Uridine => dUDP + H+ + UMP in the cytosol. uridine kinase (dUTP:Uridine) (EC 2.7.1.48), encoded by ECP030529314_RS13335.
- dATP + Uridine => dADP + H+ + UMP in the cytosol. uridine kinase (dATP:Uridine) (EC 2.7.1.48), encoded by ECP030529314_RS13335.
- dGTP + Uridine => dGDP + H+ + UMP in the cytosol. uridine kinase (dGTP:Uridine) (EC 2.7.1.48), encoded by ECP030529314_RS13335.
- dTTP + Uridine => dTDP + H+ + UMP in the cytosol. uridine kinase (dTTP:Uridine) (EC 2.7.1.48), encoded by ECP030529314_RS13335.
- alpha-D-Ribose 5-phosphate + uracil <=> H2O + Pseudouridine 5-phosphate in the cytosol. yUMP synthetase (EC 4.2.1.70), encoded by (ECP030529314_RS15150 and ECP030529314_RS20005) or (ECP030529314_RS08310 and ECP030529314_RS07560 and ECP030529314_RS02175 and ECP030529314_RS14515 and ECP030529314_RS09010 and ECP030529314_RS16505).

Genes: 1125646.3.4948_5.peg, 1125646.3.385_4.peg, 1125646.3.386_1.peg, 1125646.3.3433_19.peg, 1125646.3.1354_12.peg, 1125646.3.185_6.peg, 1125646.3.1760_14.peg, 1125646.3.4384_13.peg, ECP030529314_RS13335, ECP030529314_RS15150, ECP030529314_RS20005, ECP030529314_RS08310, ECP030529314_RS07560, ECP030529314_RS02175, ECP030529314_RS14515, ECP030529314_RS09010, ECP030529314_RS16505

Subsystem: Pyrimidine synthesis